One subsystem of Lactobacillus ruminis strain WC1T17 (Tjmoutinho/Lactobacillus), a genome-scale metabolic model of Ligilactobacillus ruminis: 13 reactions and 14 genes.
The model file names no subsystems; reactions are grouped by the subsystem or pathway that their identifiers have in BiGG, VMH, KEGG or MetaCyc, so a group may be only a fragment of its pathway.

1. ATP:L-arabinose 1-phosphotransferase, EC 2.7.1.46
   ATP + L-Arabinose <=> ADP + H+ + beta-L-Arabinose 1-phosphate  (cytosol)
   Genes: 1623_._13_._peg_._109

2. CDP-3,6-dideoxy-D-glucose 2-epimerase, EC 5.1.3.10
   CDPparatose <=> CDPtyvelose  (cytosol)
   Genes: 1623_._13_._peg_._567

3. N-Acetyl-D-glucosamine-6-phosphate amidohydrolase, EC 3.5.1.25
   H2O + N-Acetyl-D-glucosamine 6-phosphate <=> Acetate + D-Glucosamine phosphate  (cytosol)
   Genes: 1623_._13_._peg_._1402

4. D-glucosamine-6-phosphate aminohydrolase (ketol isomerizing), EC 3.5.99.6
   H2O + D-Glucosamine phosphate => NH3 + D-fructose-6-phosphate  (cytosol)
   Genes: 1623_._13_._peg_._791

5. D-Glucosamine 1-phosphate 1,6-phosphomutase, EC 5.4.2.10
   D-Glucosamine1-phosphate <=> D-Glucosamine phosphate  (cytosol)
   Genes: 1623_._13_._peg_._1855 or 1623_._13_._peg_._601

6. UDP-N-acetylmuramate:NADP+ oxidoreductase, EC 1.1.1.158, 1.3.1.98
   NADP + UDP-MurNAc <=> NADPH + H+ + UDP-N-acetylglucosamine enolpyruvate  (cytosol)
   Genes: 1623_._13_._peg_._568

7. Phosphoenolpyruvate:UDP-N-acetyl-D-glucosamine 1-carboxyvinyl-transferase, EC 2.5.1.7
   UDP-N-acetylglucosamine + Phosphoenolpyruvate <=> Phosphate + UDP-N-acetylglucosamine enolpyruvate  (cytosol)
   Genes: 1623_._13_._peg_._1075 or 1623_._13_._peg_._1492

8. Acetyl-CoA:D-glucosamine-1-phosphate N-acetyltransferase, EC 2.3.1.157
   Acetyl-CoA + D-Glucosamine1-phosphate => CoA + H+ + N-Acetyl-D-glucosamine1-phosphate  (cytosol)
   Genes: 1623_._13_._peg_._1522 and 1623_._13_._peg_._1522

9. UTP:N-acetyl-alpha-D-glucosamine-1-phosphate uridylyltransferase, EC 2.7.7.23
   UTP + N-Acetyl-D-glucosamine1-phosphate <=> PPi + UDP-N-acetylglucosamine  (cytosol)
   Genes: (1623_._13_._peg_._1522 and 1623_._13_._peg_._1522) or 1623_._13_._peg_._1859

10. UDP-N-acetyl-D-glucosamine 2-epimerase, EC 3.2.1.183, 5.1.3.14
   H2O + UDP-N-acetylglucosamine => UDP + N-Acetyl-D-mannosamine  (cytosol)
   Genes: 1623_._13_._peg_._567

11. UDP-N-acetyl-D-glucosamine 4-epimerase, EC 5.1.3.2, 5.1.3.7
   UDP-N-acetylglucosamine <=> UDP-N-acetyl-D-galactosamine  (cytosol)
   Genes: 1623_._13_._peg_._1844 or 1623_._13_._peg_._775

12. UDP-N-acetyl-D-glucosamine 2-epimerase, EC 5.1.3.14
   UDP-N-acetylglucosamine <=> UDP-N-acetyl-D-mannosamine  (cytosol)
   Genes: 1623_._13_._peg_._567

13. ATP:D-galacturonate 1-phosphotransferase, EC 2.7.1.44
   ATP + D-Galacturonate <=> ADP + H+ + D-Galacturonate 1-phosphate  (cytosol)
   Genes: 1623_._13_._peg_._352

Genes: 1623_._13_._peg_._109, 1623_._13_._peg_._567, 1623_._13_._peg_._1844, 1623_._13_._peg_._775, 1623_._13_._peg_._1402, 1623_._13_._peg_._791, 1623_._13_._peg_._568, 1623_._13_._peg_._1075, 1623_._13_._peg_._1492, 1623_._13_._peg_._1522, 1623_._13_._peg_._352, 1623_._13_._peg_._1855, 1623_._13_._peg_._601, 1623_._13_._peg_._1859

Subsystem: Amino sugar and nucleotide sugar metabolism